Other Amino Acid Metabolism in Saccharomyces cerevisiae S288C
Subsystem of iMM904 (bheavner/yeast_models), a genome-scale metabolic model of Saccharomyces cerevisiae S288C. It holds 13 reactions and 19 genes.

- 4 Aminobutanal + H2O + NAD+ => 4 Aminobutanoate + 2 H + Nicotinamide adenine dinucleotide reduced in the mitochondria. Aminobutyraldehyde dehydrogenase mitochondrial (EC 1.2.1.19), encoded by ALD4 or ALD5.
- N Acetylputrescine + H2O + O2 => Hydrogen peroxide + N4 Acetylaminobutanal + Ammonium in the cytosol. N acetylputrescine oxygen oxireductase deaminating (EC 1.4.3.4), no gene assigned.
- H2O + N4 Acetylaminobutanal + NAD+ => 4 Acetamidobutanoate + 2 H + Nicotinamide adenine dinucleotide reduced in the cytosol. N4 AcetylaminobutanalNAD oxidoreductase (EC 1.2.1.3), no gene assigned.
- 4 Acetamidobutanoate + H2O => 4 Aminobutanoate + Acetate in the cytosol. 4 acetamidobutyrate deacetylase (EC 3.5.1.63), no gene assigned.
- Glycylpeptide + Tetradecanoyl CoA n C140CoA => CoA + N Tetradecanoylglycylpeptide in the cytosol. glycylpeptide N tetradecanoyltransferase (EC 2.3.1.97), encoded by NMT1.
- alpha Aminopropiononitrile + 2 H2O => L Alanine + Ammonium in the cytosol. nitrilase (EC 3.5.5.1), encoded by NIT1 or NIT2 or NIT3.
- L Alanine + Reduced glutathione => Cys Gly + 5 L Glutamyl L alanine in the cytosol. g glutamyltransferase (EC 2.3.2.2), encoded by ECM38.
- gamma Amino gamma cyanobutanoate + 2 H2O => L Glutamate + Ammonium in the cytosol. nitrilase (EC 3.5.5.1), encoded by NIT1 or NIT3 or NIT2.
- ATP + L Cysteine + L Glutamate => ADP + gamma L Glutamyl L cysteine + H + Phosphate in the cytosol. gamma glutamylcysteine synthetase (EC 6.3.2.2), encoded by GSH1.
- ATP + gamma L Glutamyl L cysteine + Glycine => ADP + Reduced glutathione + H + Phosphate in the cytosol. glutathione synthetase (EC 6.3.2.3), encoded by GSH2.
- 2 Reduced glutathione + Hydrogen peroxide <=> Oxidized glutathione + 2 H2O in the cytosol. glutathione peridoxase (EC 1.11.1.9), encoded by GRX2 or GRX1 or GPX2 or HYR1 or GPX1.
- Oxidized glutathione + H + Nicotinamide adenine dinucleotide phosphate reduced => 2 Reduced glutathione + NADP+ in the cytosol. glutathione oxidoreductase (EC 1.8.1.7), encoded by (GLR1 and GRX2) or (GLR1 and GRX1) or (GLR1 and GRX3) or (GLR1 and GRX4).
- Acetyl CoA + peptide => Nalpha Acetylpeptide + CoA + H in the cytosol. Peptide alpha N acetyltransferase (EC 2.3.1.88), encoded by NAT1 or NAT2.

Genes: ALD4, ALD5, NMT1, GSH1, GLR1, GRX2, GRX1, GRX3, GRX4, GPX2, HYR1, GPX1, GSH2, ECM38, NIT1, NIT2, NIT3, NAT1, NAT2